Cardiolipin Biosynthesis CL(15:1(11Z)/15:1(9Z)/15:1(11Z)/25:1(11Z)) (PW011917)

Organism: Saccharomyces cerevisiae S288C
Source: YMDB

Reactions of these enzymes among the pathway's metabolites:
1. PA(15:1(11Z)/15:1(9Z)) + Hydrogen Ion + Cytidine triphosphate => Pyrophosphate + CDP-DG(15:1(11Z)/15:1(9Z)); enzyme: Phosphatidate cytidylyltransferase (CDS1), Phosphatidate cytidylyltransferase, mitochondrial (TAM41)
2. CDP-DG(15:1(11Z)/15:1(9Z)) + Glycerol 3-phosphate => PGP(15:1(11Z)/15:1(9Z)) + Hydrogen Ion + Cytidine monophosphate; enzyme: CDP-diacylglycerol--glycerol-3-phosphate 3-phosphatidyltransferase (PGS1)
3. PGP(15:1(11Z)/15:1(9Z)) + Water => Phosphate + PG(15:1(11Z)/15:1(9Z)); enzyme: Phosphatidylglycerophosphatase GEP4, mitochondrial (GEP4)
4. PG(15:1(11Z)/15:1(9Z)) + CDP-DG(15:1(11Z)/25:1(11Z)) => Cytidine monophosphate + Hydrogen Ion + CL(15:1(11Z)/15:1(9Z)/15:1(11Z)/25:1(11Z)); enzyme: Cardiolipin synthase (CRD1)
5. CL(15:1(11Z)/15:1(9Z)/15:1(11Z)/25:1(11Z)) => 1-MLCL(0:0/16:0/16:0/16:0); enzyme: Cld1p (N1P9W4)
6. 2-MLCL(16:0/16:0/16:0/0:0) => CL(15:1(11Z)/15:1(9Z)/15:1(11Z)/25:1(11Z)); enzyme: Taz1p (N1NWI7)

Proteins:
Probable 1-acyl-sn-glycerol-3-phosphate acyltransferase (SLC1, YDL052C, P33333); Glycerol-3-phosphate O-acyltransferase 1 (GPT1, YBL011W, P32784); Glycerol-3-phosphate O-acyltransferase 2 (GPT2, YKR067W, P36148); Lysophospholipid acyltransferase (ALE1, YOR175C, Q08548); CDP-diacylglycerol--glycerol-3-phosphate 3-phosphatidyltransferase (PGS1, YCL004W, P25578); Phosphatidate cytidylyltransferase (CDS1, YBR029C, P38221); Cardiolipin synthase (CRD1, YDL142C, Q07560); Lipase 5 (TGL5, YOR081C, Q12043); Lipase 4 (TGL4, YKR089C, P36165); Phosphatidylglycerophosphatase GEP4, mitochondrial (GEP4, YHR100C, P38812); Taz1p (N1NWI7); Cld1p (N1P9W4); Mitochondrial distribution and morphology protein 35 (MDM35, YKL053C-A, O60200); Mitochondrial distribution and morphology protein 10 (MDM10, YAL010C, P18409); Maintenance of mitochondrial morphology protein 1 (MMM1, YLL006W, P41800); Mitochondrial distribution and morphology protein 34 (MDM34, YGL219C, P53083); Phosphatidate cytidylyltransferase, mitochondrial (TAM41, YGR046W, P53230); Protein UPS1, mitochondrial (UPS1, YLR193C, Q05776); Lysophosphatidic acid:oleoyl-CoA acyltransferase 1 (LOA1, YPR139C, Q06508); Mitochondrial distribution and morphology protein 12 (MDM12, YOL009C, Q92328)

Metabolites:
Coenzyme A; Glycerol 3-phosphate; Pyrophosphate; LPA(16:0/0:0); Cytidine triphosphate; Palmityl-CoA; Dihydroxyacetone phosphate; Cytidine monophosphate; NADPH; NADP; hexadec-2-enoyl-CoA; palmitoyl-CoA; hydron; water; phosphate; PA(16:0/16:1(9Z)); CL(15:1(11Z)/15:1(9Z)/15:1(11Z)/25:1(11Z)); 1-MLCL(0:0/16:0/16:0/16:0); 2-MLCL(16:0/16:0/16:0/0:0); CDP-DG(15:1(11Z)/15:1(9Z)); CDP-DG(15:1(11Z)/25:1(11Z)); PA(15:1(11Z)/15:1(9Z)); PGP(15:1(11Z)/15:1(9Z)); PG(15:1(11Z)/15:1(9Z)); Glycerone phosphate